# Cardiolipin Biosynthesis CL(16:1(9Z)/18:2(9Z,12Z)/20:4(5Z,8Z,11Z,14Z)/18:2(9Z,12Z)) (SMP0069207, PW070220)

Organism: Mus musculus
Category: Metabolic

## Description
Cardiolipin (CL) is an important component of the inner mitochondrial membrane where it constitutes about 20% of the total lipid composition. It is essential for the optimal function of numerous enzymes that are involved in mitochondrial energy metabolism (Wikipedia). Cardiolipin biosynthesis occurs mainly in the mitochondria, but there also exists an alternative synthesis route for CDP-diacylglycerol that takes place in the endoplasmic reticulum. This second route may supplement this pathway. All membrane-localized enzymes are coloured dark green in the image. First, dihydroxyacetone phosphate (or glycerone phosphate) from glycolysis is used by the cytosolic enzyme glycerol-3-phosphate dehydrogenase [NAD(+)] to synthesize sn-glycerol 3-phosphate. Second, the mitochondrial outer membrane enzyme glycerol-3-phosphate acyltransferase esterifies an acyl-group to the sn-1 position of sn-glycerol 3-phosphate to form 1-acyl-sn-glycerol 3-phosphate (lysophosphatidic acid or LPA). Third, the enzyme 1-acyl-sn-glycerol-3-phosphate acyltransferase converts LPA into phosphatidic acid (PA or 1,2-diacyl-sn-glycerol 3-phosphate) by esterifying an acyl-group to the sn-2 position of the glycerol backbone. PA is then transferred to the inner mitochondrial membrane to continue cardiolipin synthesis. Fourth, magnesium-dependent phosphatidate cytidylyltransferase catalyzes the conversion of PA into CDP-diacylglycerol. Fifth, CDP-diacylglycerol--glycerol-3-phosphate 3-phosphatidyltransferase synthesizes phosphatidylglycerophosphate (PGP). Sixth, phosphatidylglycerophosphatase and protein-tyrosine phosphatase dephosphorylates PGP to form phosphatidylglycerol (PG). Last, cardiolipin synthase catalyzes the synthesis of cardiolipin by transferring a phosphatidyl group from a second CDP-diacylglycerol to PG. It requires a divalent metal cation cofactor.

## Reactions
1. NADH + Dihydroxyacetone phosphate + Hydrogen Ion => NAD + Glycerol 3-phosphate; catalysed by Glycerol-3-phosphate dehydrogenase [NAD(+)], cytoplasmic (Gpd1)
2. Palmitoleyl-CoA + Glycerol 3-phosphate => Coenzyme A + LPA(16:1(9Z)/0:0); catalysed by Glycerol-3-phosphate acyltransferase 1, mitochondrial (Gpam)
3. Linoleoyl-CoA + LPA(16:1(9Z)/0:0) => Coenzyme A + PA(16:1(9Z)/18:2(9Z,12Z)); catalysed by 1-acyl-sn-glycerol-3-phosphate acyltransferase epsilon (Agpat5)
4. Transport: PA(16:1(9Z)/18:2(9Z,12Z)) [Mitochondrial Outer Membrane] => PA(16:1(9Z)/18:2(9Z,12Z)) [Mitochondrial Inner Membrane]
5. PA(16:1(9Z)/18:2(9Z,12Z)) + Cytidine triphosphate => Pyrophosphate + CDP-DG(16:1(9Z)/18:2(9Z,12Z)); catalysed by Phosphatidate cytidylyltransferase 2 (Cds2); EC 2.7.7.41
6. CDP-DG(16:1(9Z)/18:2(9Z,12Z)) + Glycerol 3-phosphate => Cytidine monophosphate + PGP(16:1(9Z)/18:2(9Z,12Z)); catalysed by CDP-diacylglycerol--glycerol-3-phosphate 3-phosphatidyltransferase, mitochondrial (Pgs1); EC 2.7.8.5
7. Water + PGP(16:1(9Z)/18:2(9Z,12Z)) => PG(16:1(9Z)/18:2(9Z,12Z)) + Phosphate; catalysed by Phosphatidylglycerophosphatase and protein-tyrosine phosphatase 1 (Ptpmt1)
8. CDP-DG(20:4(5Z,8Z,11Z,14Z)/18:2(9Z,12Z)) + PG(16:1(9Z)/18:2(9Z,12Z)) => Cytidine monophosphate + CL(16:1(9Z)/18:2(9Z,12Z)/20:4(5Z,8Z,11Z,14Z)/18:2(9Z,12Z)); catalysed by Cardiolipin synthase (CMP-forming) (Crls1)

## Linked pathways
Glycolysis via Dihydroxyacetone phosphate

## Proteins
Glycerol-3-phosphate acyltransferase 1, mitochondrial (Gpam, Q61586); Phosphatidylglycerophosphatase and protein-tyrosine phosphatase 1 (Ptpmt1, Q66GT5); CDP-diacylglycerol--glycerol-3-phosphate 3-phosphatidyltransferase, mitochondrial (Pgs1, Q8BHF7); Phosphatidate cytidylyltransferase 2 (Cds2, Q99L43); 1-acyl-sn-glycerol-3-phosphate acyltransferase epsilon (Agpat5, Q9D1E8); Cardiolipin synthase (CMP-forming) (Crls1, Q80ZM8); Glycerol-3-phosphate dehydrogenase [NAD(+)], cytoplasmic (Gpd1, P13707)

## Metabolites
CDP-DG(16:1(9Z)/18:2(9Z,12Z)); CDP-DG(20:4(5Z,8Z,11Z,14Z)/18:2(9Z,12Z)); CL(16:1(9Z)/18:2(9Z,12Z)/20:4(5Z,8Z,11Z,14Z)/18:2(9Z,12Z)); Coenzyme A; Cytidine monophosphate; Cytidine triphosphate; Dihydroxyacetone phosphate; Glycerol 3-phosphate; Hydrogen Ion; LPA(16:1(9Z)/0:0); Linoleoyl-CoA; NAD; NADH; PA(16:1(9Z)/18:2(9Z,12Z)); PG(16:1(9Z)/18:2(9Z,12Z)); PGP(16:1(9Z)/18:2(9Z,12Z)); Palmitoleyl-CoA; Phosphate; Pyrophosphate; Water